One subsystem of NL_bin_26_pep (JianfengLiu1/Biohydrogen_GEMs_iMeta), a genome-scale metabolic model of an organism or community that the file does not name: 6 reactions and 4 genes.
The model file names no subsystems; reactions are grouped by the subsystem or pathway that their identifiers have in BiGG, VMH, KEGG or MetaCyc, so a group may be only a fragment of its pathway.

1. AP3S
   ADP + ATP + 4 H+ => P1,P3-Bis(5-adenosyl) triphosphate + Diphosphate  (cytosol)
   Genes: NL_bin_26_GM001427

2. TPHAP
   H2O + P1,P3-Bis(5-adenosyl) triphosphate => ADP + AMP + 5 H+  (cytosol)

3. Deoxyadenosine kinase, EC 2.7.1.145, 2.7.1.74, 2.7.1.76
   ATP + Deoxyadenosine => ADP + DAMP + H+  (cytosol)
   Genes: NL_bin_26_GM000616

4. GDPDPKE
   ATP + GTP + 6 H+ => AMP + PppGpp  (cytosol)
   Genes: NL_bin_26_GM001792

5. GDTPR
   H2O + PppGpp => 8 H+ + Phosphate + Guanosine 3',5'-bis(diphosphate)  (cytosol)
   Genes: NL_bin_26_GM000896

6. PPGPPDPE
   H2O + PppGpp => GTP + 7 H+ + Diphosphate  (cytosol)
   Genes: NL_bin_26_GM001792

Subsystem: Purine metabolism